Path2Models BMID000000141900: Lysine degradation
Organism: Arthrobacter arilaitensis (strain DSM 16368 / CIP 108037 / JCM 13566 / Re117)
9 reactions and 21 genes.
The model assigns no subsystems; reactions are grouped by the KEGG pathway of their KEGG reaction, so a group may be only a fragment of its pathway. Arrows are two-way because the pipeline did not curate directions.

1. (S)-3-Hydroxybutanoyl-CoA hydro-lyase (MNXR1863_i), EC 4.2.1.-, 4.2.1.116, 4.2.1.17, 4.2.1.55
   H2O + crotonoyl-CoA(4-) <=> (S)-3-hydroxybutanoyl-CoA(4-)  (intracellular)
   Genes: AARI_RS01310 [AARI_01880] or AARI_RS14355 [AARI_26770] or AARI_RS00560 [AARI_00480] or MetaCyc_GI6T_52_MONOMER or MetaCyc_GI6T_3109_MONOMER

2. (S)-3-Hydroxybutanoyl-CoA:NAD+ oxidoreductase (MNXR2899_i), EC 1.1.1.157, 1.1.1.211, 1.1.1.35
   H(+) + NADH(2-) + acetoacetyl-CoA(4-) <=> (S)-3-hydroxybutanoyl-CoA(4-) + NAD(+)  (intracellular)
   Genes: AARI_RS03470 [AARI_05910] or AARI_RS13230 [AARI_24480]

3. 4-Trimethylammoniobutanal:NAD+ 1-oxidoreductase (MNXR6959_i), EC 1.2.1.3, 1.2.1.47
   H2O + NAD(+) + 4-trimethylammoniobutanal <=> 2 H(+) + NADH(2-) + 4-(trimethylammonio)butanoate  (intracellular)
   Genes: adh [AARI_01370] or AARI_RS04220 [AARI_07370]

4. Butanoyl-CoA:(acceptor) 2,3-oxidoreductase (MNXR410_i), EC 1.3.1.44, 1.3.8.1, 1.3.99.2
   H(+) + NADH(2-) + crotonoyl-CoA(4-) <=> butanoyl-CoA + NAD(+)  (intracellular)
   Genes: AARI_RS08845 [AARI_16120]

5. Acetyl-CoA:acetyl-CoA C-acetyltransferase (MNXR341_i), EC 2.3.1.16, 2.3.1.9
   CoA + acetoacetyl-CoA(4-) <=> 2 acetyl-CoA(4-)  (intracellular)
   Genes: AARI_RS08855 [AARI_16140] or AARI_RS10235 [AARI_18750] or AARI_RS11980 [AARI_22130] or AARI_RS15220 [AARI_28500]

6. 2-Oxoadipate:lipoamde 2-oxidoreductase(decarboxylating and acceptor-succinylating) (MNXR48472_i), EC 1.2.4.2
   2 H(+) + 2-oxoadipate(2-) + Enzyme N6-(lipoyl)lysine <=> CO(2) + [Dihydrolipoyllysine-residue succinyltransferase] S-glutaryldihydrolipoyllysine  (intracellular)
   Genes: AARI_RS06780 [AARI_12350]

7. Glutaryl-CoA:dihydrolipoamide S-succinyltransferase (MNXR15077_i), EC 2.3.1.61
   dihydrolipoylprotein + glutaryl-CoA(5-) <=> CoA + [Dihydrolipoyllysine-residue succinyltransferase] S-glutaryldihydrolipoyllysine  (intracellular)
   Genes: sucB [AARI_20280]

8. Glutaryl-CoA:(acceptor) 2,3-oxidoreductase (decarboxylating) (MNXR58248_i), EC 1.3.8.6, 1.3.99.7
   CO(2) + crotonoyl-CoA(4-) + a reduced electron-transfer flavoprotein <=> Electron-transferring flavoprotein + glutaryl-CoA(5-)  (intracellular)
   Genes: AARI_RS03460 [AARI_05890] or AARI_RS11990 [AARI_22150] or AARI_RS14220 [AARI_26490]

9. L-lysine,NADPH:oxygen oxidoreductase (6-hydroxylating) (MNXR6565_i), EC 1.14.13.59
   H2O + N(6)-hydroxy-L-lysine zwitterion + NADP(+) <=> dioxygen + NADPH + L-lysinium(1+)  (intracellular)
   Genes: AARI_RS05385 [AARI_09560] or MetaCyc_GI6T_1035_MONOMER

Genes: AARI_RS01310, AARI_RS14355, AARI_RS00560, MetaCyc_GI6T_52_MONOMER, MetaCyc_GI6T_3109_MONOMER, AARI_RS08855, AARI_RS10235, AARI_RS11980, AARI_RS15220, AARI_RS06780, AARI_RS03460, AARI_RS11990, AARI_RS14220, AARI_RS05385, MetaCyc_GI6T_1035_MONOMER, adh, AARI_RS04220, sucB, AARI_RS08845, AARI_RS03470, AARI_RS13230